Polyketide sugar unit biosynthesis in Meiothermus ruber (strain ATCC 35948 / DSM 1279 / VKM B-1258 / 21)
Subsystem of Path2Models BMID000000142158, a genome-scale metabolic model of Meiothermus ruber (strain ATCC 35948 / DSM 1279 / VKM B-1258 / 21). It holds 4 reactions and 6 genes.
The model assigns no subsystems; reactions are grouped by the KEGG pathway of their KEGG reaction, so a group may be only a fragment of its pathway. Arrows are two-way because the pipeline did not curate directions.

1. dTDP-4-dehydro-6-deoxy-D-glucose 3,5-epimerase, EC 5.1.3.13
   dTDP-4-dehydro-6-deoxy-L-mannose(2-) <=> dTDP-4-dehydro-6-deoxy-alpha-D-glucose  (intracellular)
   Genes: MetaCyc_GI6U_2074_MONOMER
   KEGG R06514

2. dTDPglucose 4,6-hydro-lyase, EC 4.2.1.46
   H2O + dTDP-4-dehydro-6-deoxy-alpha-D-glucose <=> dTDP-alpha-D-glucose  (intracellular)
   Genes: MetaCyc_GI6U_2073_MONOMER
   KEGG R06513

3. dTTP:alpha-D-glucose-1-phosphate thymidylyltransferase, EC 2.7.7.24, 2.7.7.33
   H(+) + diphosphate(3-) + dTDP-alpha-D-glucose <=> H(+) + dTTP(3-) + alpha-D-glucose 1-phosphate(2-)  (intracellular)
   Genes: MetaCyc_GI6U_640_MONOMER or MetaCyc_GI6U_2078_MONOMER
   KEGG R02328

4. dTDP-6-deoxy-L-talose:NADP+ 4-oxidoreductase, EC 1.1.1.133, 1.1.1.134
   H(+) + dTDP-4-dehydro-6-deoxy-L-mannose(2-) + NADPH <=> NADP(+) + dTDP-6-deoxy-beta-L-mannose  (intracellular)
   Genes: MetaCyc_GI6U_1107_MONOMER or MetaCyc_GI6U_2072_MONOMER
   KEGG R02776, R02777